Cardiolipin Biosynthesis CL(15:0/i-16:0/17:0/i-18:0) (SMP0223123)

Organism: Homo sapiens
Category: Metabolite Pathway / Metabolic

Reactions among these elements:
1. Dihydroxyacetone phosphate + NADH => Glycerol 3-phosphate + NAD; catalyst: Glycerol-3-phosphate dehydrogenase [NAD(+)], cytoplasmic (GPD1)
2. CDP-DG(15:0/15:0) + Glycerol 3-phosphate => PGP(15:0/15:0) + Cytidine monophosphate; catalyst: CDP-diacylglycerol--glycerol-3-phosphate 3-phosphatidyltransferase, mitochondrial

Proteins:
Glycerol-3-phosphate dehydrogenase [NAD(+)], cytoplasmic (GPD1, P21695); 1-Acyl-sn-glycerol-3-phosphate acyltransferase epsilon (AGPAT5, Q9NUQ2); Phosphatidate cytidylyltransferase 2 (CDS2, O95674); CDP-diacylglycerol--glycerol-3-phosphate 3-phosphatidyltransferase, mitochondrial (PGS1, Q32NB8); Phosphatidylglycerophosphatase and protein-tyrosine phosphatase 1 (PTPMT1, Q8WUK0); Cardiolipin synthase (CRLS1, Q9UJA2); Glycerol-3-phosphate acyltransferase

Genes in the diagram:
GPAM

Metabolites:
CDP-DG(15:0/15:0); Coenzyme A; Cytidine monophosphate; Cytidine triphosphate; Dihydroxyacetone phosphate; Glycerol 3-phosphate; Hydrogen Ion; LysoPA(15:0/0:0); NAD; NADH; Oleoyl-CoA; PA(15:0/15:0); PG(16:0/16:0); PGP(15:0/15:0); Phosphate; Pyrophosphate; Tetradecanoyl-CoA ; Water

Summary:
Cardiolipin (CL) is an important component of the inner mitochondrial membrane where it constitutes about 20% of the total lipid composition. It is essential for the optimal function of numerous enzymes that are involved in mitochondrial energy metabolism (Wikipedia). Cardiolipin biosynthesis occurs mainly in the mitochondria, but there also exists an alternative synthesis route for CDP-diacylglycerol that takes place in the endoplasmic reticulum. This second route may supplement this pathway. All membrane-localized enzymes are coloured dark green in the image. First, dihydroxyacetone phosphate (or glycerone phosphate) from glycolysis is used by the cytosolic enzyme glycerol-3-phosphate dehydrogenase [NAD(+)] to synthesize sn-glycerol 3-phosphate. Second, the mitochondrial outer membrane enzyme glycerol-3-phosphate acyltransferase esterifies an acyl-group to the sn-1 position of sn-glycerol 3-phosphate to form 1-acyl-sn-glycerol 3-phosphate (lysophosphatidic acid or LPA). Third, the enzyme 1-acyl-sn-glycerol-3-phosphate acyltransferase converts LPA into phosphatidic acid (PA or 1,2-diacyl-sn-glycerol 3-phosphate) by esterifying an acyl-group to the sn-2 position of the glycerol backbone. PA is then transferred to the inner mitochondrial membrane to continue cardiolipin synthesis. Fourth, magnesium-dependent phosphatidate cytidylyltransferase catalyzes the conversion of PA into CDP-diacylglycerol. Fifth, CDP-diacylglycerol--glycerol-3-phosphate 3-phosphatidyltransferase synthesizes phosphatidylglycerophosphate (PGP). Sixth, phosphatidylglycerophosphatase and protein-tyrosine phosphatase dephosphorylates PGP to form phosphatidylglycerol (PG). Last, cardiolipin synthase catalyzes the synthesis of cardiolipin by transferring a phosphatidyl group from a second CDP-diacylglycerol to PG. It requires a divalent metal cation cofactor.

References:
PMID 16678169, PMID 21173190, PMID 22409430, PMID 18238778, PMID 24549054, PMID 7772607, PMID 14702039, PMID 17974005